Drug metabolism in Streptococcus agalactiae GD201008 001
Subsystem of AGORA2 Streptococcus agalactiae GD201008 001, a genome-scale metabolic model of Streptococcus agalactiae GD201008 001, version 2.01. It holds 171 reactions and 2 genes.

1. 1-hydroxy S-ibuprofen beta-glucuronidase (1HIBUP_S_GLCAASE)
   1-hydroxy S-ibuprofen-glucuronide + Water => 1-hydroxy S-ibuprofen + D-glucuronate + proton  (cytosol)
   Genes: 1203670.3.690_56.peg

2. 1-OH-midazolam-glucuronide beta-glucuronidase (1HMDGLUC_GLCAASE)
   1-OH-midazolam-glucuronide + Water => 1-OH-midazolam + D-glucuronate  (cytosol)
   Genes: 1203670.3.690_56.peg

3. 2-hydroxy-atorvastatin-acyl-glucuronide beta-glucuronidase (2HATVACIDGLUC_GLCAASE)
   2-hydroxy-atorvastatin-acyl-glucuronide + Water => 2-hydroxy-atorvastatin-acid / ortho-hydroxy-atorvastatin acid + D-glucuronate + proton  (cytosol)
   Genes: 1203670.3.690_56.peg

4. 2-hydroxy-atorvastatin-lactone-glucuronide beta-glucuronidase (2HATVLACGLUC_GLCAASE)
   2-hydroxy-atorvastatin-lactone-glucuronide + Water => 2-hydroxy-atorvastatin-lactone / ortho-hydroxy-atorvastatin lactone + D-glucuronate  (cytosol)
   Genes: 1203670.3.690_56.peg

5. 2-hydroxy-S-ibuprofen beta-glucuronidase (2HIBUP_S_GLCAASE)
   2-hydroxy S-ibuprofen-glucuronide + Water => 2-hydroxy-S-ibuprofen + D-glucuronate + proton  (cytosol)
   Genes: 1203670.3.690_56.peg

6. 2-Hydroxy Carbamazepine Glucuronide beta-glucuronidase (2OH_CBZ_GLC_GLCAASE)
   2-Hydroxy Carbamazepine Glucuronide + Water => 2-Hydroxycarbamazepine + D-glucuronate  (cytosol)
   Genes: 1203670.3.690_56.peg

7. 2-Hydroxymetronidazole Glucuronide beta-glucuronidase (2OH_MTZ_GLC_GLCAASE)
   2-Hydroxymetronidazole Glucuronide + Water => 2-Hydroxymetronidazole + D-glucuronate  (cytosol)
   Genes: 1203670.3.690_56.peg

8. 3-hydroxy S-ibuprofen beta-glucuronidase (3HIBUP_S_GLCAASE)
   3-hydroxy S-ibuprofen-glucuronide + Water => 3-hydroxy S-ibuprofen + D-glucuronate + proton  (cytosol)
   Genes: 1203670.3.690_56.peg

9. 3-Hydroxy Carbamazepine Glucuronide beta-glucuronidase (3OH_CBZ_GLC_GLCAASE)
   3-Hydroxy Carbamazepine Glucuronide + Water => 3-Hydroxycarbamazepine + D-glucuronate  (cytosol)
   Genes: 1203670.3.690_56.peg

10. 3-Hydroxydesloratadine Glucuronide beta-glucuronidase (3OH_DLOR_GLC_GLCAASE)
   3-Hydroxydesloratadine Glucuronide + Water => 3-Hydroxydesloratadine + D-glucuronate  (cytosol)
   Genes: 1203670.3.690_56.peg

11. 3-Hydroxy N-Desethylamiodarone Glucuronide (3-Hydroxy_MDEA_Glc) (M15) beta-glucuronidase (3OH_MDEA_GLC_GLCAASE)
   3-Hydroxy N-Desethylamiodarone Glucuronide (3-Hydroxy_MDEA_Glc) (M15) + Water => 3-Hydroxy N-Desethylamiodarone (3-Hydroxy_MDEA) (M8) + D-glucuronate  (cytosol)
   Genes: 1203670.3.690_56.peg

12. 3-Hydroxymorphinan O-Glucuronide beta-glucuronidase (3OH_MXN_GLC_GLCAASE)
   3-Hydroxymorphinan O-Glucuronide + Water => 3-Hydroxymorphinan + D-glucuronate  (cytosol)
   Genes: 1203670.3.690_56.peg

13. 4-Dehydroxytempol 1-O-Glucuronide beta-glucuronidase (4DH_TPNO_1GLC_GLCAASE)
   4-Dehydroxytempol 1-O-Glucuronide + Water => 4-Dehydroxytempol + D-glucuronate + proton  (cytosol)
   Genes: 1203670.3.690_56.peg

14. 4-OH-midazolam-glucuronide beta-glucuronidase (4HMDGLUC_GLCAASE)
   4-OH-midazolam-glucuronide + Water => 4-OH-midazolam + D-glucuronate  (cytosol)
   Genes: 1203670.3.690_56.peg

15. 4-Hydroxydiclofenac Glucuronide beta-glucuronidase (4OH_DCF_GLC_GLCAASE)
   4-Hydroxydiclofenac Glucuronide + Water => 4-Hydroxydiclofenac + D-glucuronate + proton  (cytosol)
   Genes: 1203670.3.690_56.peg

16. 4-Hydroxybenzyl Ketoprofen Glucuronide beta-glucuronidase (4OH_KP_GLC_GLCAASE)
   4-Hydroxybenzyl Ketoprofen Glucuronide + Water => 4-Hydroxybenzyl Ketoprofen + D-glucuronate + proton  (cytosol)
   Genes: 1203670.3.690_56.peg

17. 4-Hydroxy Levamisole Glucuronide beta-glucuronidase (4OH_LEVOLE_GLC_GLCAASE)
   4-Hydroxy Levamisole Glucuronide + Water => 4-Hydroxy Levamisole (M1) + D-glucuronate  (cytosol)
   Genes: 1203670.3.690_56.peg

18. 4-Hydroxymethamphetamine Glucuronide beta-glucuronidase (4OH_METH_GLC_GLCAASE)
   4-Hydroxymethamphetamine Glucuronide + Water => 4-Hydroxymethamphetamine + D-glucuronate + proton  (cytosol)
   Genes: 1203670.3.690_56.peg

19. 4-Hydroxypropranolol Glucuronide beta-glucuronidase (4OH_PROPL_GLC_GLCAASE)
   4-Hydroxypropranolol Glucuronide + Water => 4-Hydroxypropanolol + D-glucuronate  (cytosol)
   Genes: 1203670.3.690_56.peg

20. 4-Hydroxy Triazolam Glucuronide beta-glucuronidase (4OH_TRZ_GLC_GLCAASE)
   4-Hydroxy Triazolam Glucuronide + Water => 4-Hydroxytriazolam + D-glucuronate  (cytosol)
   Genes: 1203670.3.690_56.peg

21. 4-Hydroxyvoriconazole Glucuronide beta-glucuronidase (4OH_VCZ_GLC_GLCAASE)
   4-Hydroxyvoriconazole Glucuronide + Water => 4-Hydroxyvoriconazole + D-glucuronate + proton  (cytosol)
   Genes: 1203670.3.690_56.peg

22. 5-hydroxy-fluvastatin-glucuronide beta-glucuronidase (5OHFVSGLU_GLCAASE)
   5-hydroxy-fluvastatin-glucuronide + Water => 5-hydroxy-fluvastatin + D-glucuronate  (cytosol)
   Genes: 1203670.3.690_56.peg

23. 5-Hydroxy-Sulfapyridine-O-Glucuronide beta-glucuronidase (5OH_SULFP_GLC_GLCAASE)
   5-Hydroxy-Sulfapyridine-O-Glucuronide + Water => 5-Hydroxy-Sulfapyridine + D-glucuronate + proton  (cytosol)
   Genes: 1203670.3.690_56.peg

24. 6-beta-OH-gliclazide-glucuronide beta-glucuronidase (6BHGLZGLC_GLCAASE)
   6-beta-OH-gliclazide-glucuronide + Water => 6-beta-OH-gliclazide + D-glucuronate  (cytosol)
   Genes: 1203670.3.690_56.peg

25. 6-hydroxy-fluvastatin-glucuronide beta-glucuronidase (6OHFVSGLU_GLCAASE)
   6-hydroxy-fluvastatin-glucuronide + Water => 6-hydroxy-fluvastatin + D-glucuronate  (cytosol)
   Genes: 1203670.3.690_56.peg

26. 7-beta-OH-gliclazide beta-glucuronidase (7BHGLZ_GLCAASE)
   7-beta-OH-gliclazide-glucuronide + Water => 7-beta-OH-gliclazide + D-glucuronate  (cytosol)
   Genes: 1203670.3.690_56.peg

27. 7-hydroxy-Efavirenz Glucuronide beta-glucuronidase (7OH_EFV_GLC_GLCAASE)
   7-hydroxy-Efavirenz Glucuronide + Water => 7-hydroxy-Efavirenz + D-glucuronate + proton  (cytosol)
   Genes: 1203670.3.690_56.peg

28. 8 14-Dihydroxyefavirenz Glucuronide beta-glucuronidase (814DIOH_EFV_GLC_GLCAASE)
   8,14-Dihydroxyefavirenz Glucuronide + Water => 8,14-Dihydroxyefavirenz + D-glucuronate + proton  (cytosol)
   Genes: 1203670.3.690_56.peg

29. 8-hydroxy-Efavirenz Glucuronide beta-glucuronidase (8OH_EFV_GLC_GLCAASE)
   8-hydroxy-Efavirenz Glucuronide + Water => 8-hydroxy-Efavirenz + D-glucuronate + proton  (cytosol)
   Genes: 1203670.3.690_56.peg

30. Acetaminophen glucuronide beta-glucuronidase (ACMPGLU_GLCAASE)
   Acetaminophen glucuronide + Water => acetaminophen/ paracetamol + D-glucuronate  (cytosol)
   Genes: 1203670.3.690_56.peg

31. Acetaminophen Glucuronide beta-glucuronidase (ACMP_GLC_GLCAASE)
   Acetaminophen Glucuronide + Water => acetaminophen/ paracetamol + D-glucuronate  (cytosol)
   Genes: 1203670.3.690_56.peg

32. Acetyl 4-Aminobenzoylglycine Glucuronide beta-glucuronidase (AC_AMN_B_GLY_GLC_GLCAASE)
   Acetyl 4-Aminobenzoylglycine Glucuronide + Water => Acetyl 4-Aminobenzoylglycine + D-glucuronate  (cytosol)
   Genes: 1203670.3.690_56.peg

33. 4-Hydroxyalprazolam Glucuronide beta-glucuronidase (ALPZ_4OH_GLC_GLCAASE)
   4-Hydroxyalprazolam Glucuronide + Water => 4-Hydroxyalprazolam + D-glucuronate  (cytosol)
   Genes: 1203670.3.690_56.peg

34. Alpha-Hydroxyalprazolam Glucuronide beta-glucuronidase (ALPZ_AOH_GLC_GLCAASE)
   Alpha-Hydroxyalprazolam Glucuronide + Water => Alpha-Hydroxyalprazolam + D-glucuronate  (cytosol)
   Genes: 1203670.3.690_56.peg

35. Desmethylalfentanil Glucuronide (AM14 Glucuronide) beta-glucuronidase (AM14_GLC_GLCAASE)
   Desmethylalfentanil Glucuronide (AM14 Glucuronide) + Water => Desmethylalfentanil (AM14) + D-glucuronate + proton  (cytosol)
   Genes: 1203670.3.690_56.peg

36. AM1c-glucuronide (cyclosporine) beta-glucuronidase (AM1CGLC_GLCAASE)
   AM1c-glucuronide (cyclosporine) + Water => AM1c (cyclosporine) + D-glucuronate  (cytosol)
   Genes: 1203670.3.690_56.peg

37. N-(4-Hydroxyphenyl)Propanamide Glucuronide (AM5 Glucuronide) beta-glucuronidase (AM5_GLC_GLCAASE)
   N-(4-Hydroxyphenyl)Propanamide Glucuronide (AM5 Glucuronide) + Water => N-(4-Hydroxyphenyl)Propanamide (AM5) + D-glucuronate + proton  (cytosol)
   Genes: 1203670.3.690_56.peg

38. Desmethylnoralfentanil Glucuronide (AM6 Glucuronide) beta-glucuronidase (AM6_GLC_GLCAASE)
   Desmethylnoralfentanil Glucuronide (AM6 Glucuronide) + Water => Desmethylnoralfentanil (AM6) + D-glucuronate + proton  (cytosol)
   Genes: 1203670.3.690_56.peg

39. Carboxylamiodarone Glucuronide (M19) beta-glucuronidase (AMIO_C_GLC_GLCAASE)
   Carboxylamiodarone Glucuronide (M19) + Water => Carboxylamiodarone (M12) + D-glucuronate + proton  (cytosol)
   Genes: 1203670.3.690_56.peg

40. Amiodarone Glucuronide (M16) beta-glucuronidase (AMIO_GLC_GLCAASE)
   Amiodarone Glucuronide (M16) + Water => Amiodarone + D-glucuronate + proton  (cytosol)
   Genes: 1203670.3.690_56.peg

41. Amantadine M6 Glucuronide beta-glucuronidase (AMNTD_M6_GLC_GLCAASE)
   Amantadine M6 Glucuronide + Water => Oxidation Product Of M3 M6 + D-glucuronate  (cytosol)
   Genes: 1203670.3.690_56.peg

42. 4-Aminobenzoylglycine Glucuronide beta-glucuronidase (AMN_B_GLY_GLC_GLCAASE)
   4-Aminobenzoylglycine Glucuronide + Water => 4-Aminobenzoylglycine + D-glucuronate  (cytosol)
   Genes: 1203670.3.690_56.peg

43. atorvastatin-acyl-glucuronide / G2 beta-glucuronidase (ATVACYLGLUC_GLCAASE)
   atorvastatin-acyl-glucuronide / G2 => atorvastatin-lactone + D-glucuronate  (cytosol)
   Genes: 1203670.3.690_56.peg

44. atorvastatin-ether-glucuronide -G1 beta-glucuronidase (ATVETHGLUC_GLCAASE)
   atorvastatin-ether-glucuronide -G1 + 2 Water => atorvastatin-acid + 2 D-glucuronate  (cytosol)
   Genes: 1203670.3.690_56.peg

45. atorvastatin-lactone-ether-glucuronide / G3 beta-glucuronidase (ATVLACGLUC_GLCAASE)
   atorvastatin-lactone-ether-glucuronide / G3 + Water => atorvastatin-lactone + D-glucuronate  (cytosol)
   Genes: 1203670.3.690_56.peg

46. Bis-(P-Hydroxy-Phenyl)-Pyridyl-2-Methane Glucuronide beta-glucuronidase (BHPM_GLC_GLCAASE)
   Bis-(P-Hydroxy-Phenyl)-Pyridyl-2-Methane Glucuronide + Water => (Bis-(P-Hydroxyphenyl)-Pyridyl-2-Methane + D-glucuronate + proton  (cytosol)
   Genes: 1203670.3.690_56.peg

47. BILR M10 beta-glucuronidase (BILR_M10_GLCAASE)
   BILR M10 + Water => BILR 355 + D-glucuronate + proton  (cytosol)
   Genes: 1203670.3.690_56.peg

48. BILR M12 beta-glucuronidase (BILR_M12_GLCAASE)
   BILR M12 + Water => BILR M7 + D-glucuronate + proton  (cytosol)
   Genes: 1203670.3.690_56.peg

49. BILR M15 beta-glucuronidase (BILR_M15_GLCAASE)
   BILR M15 + Water => BILR M14 + D-glucuronate + proton  (cytosol)
   Genes: 1203670.3.690_56.peg

50. BILR M16 beta-glucuronidase (BILR_M16_GLCAASE)
   BILR M16 + Water => BILR 355 + D-glucuronate + proton  (cytosol)
   Genes: 1203670.3.690_56.peg

51. Bosentan Glucuronide beta-glucuronidase (BSN_GLC_GLCAASE)
   Bosentan Glucuronide + Water => Bosentan + D-glucuronate + proton  (cytosol)
   Genes: 1203670.3.690_56.peg

52. Benzoic Acid Glucuronide beta-glucuronidase (BZ_GLC_GLCAASE)
   Benzoic Acid Glucuronide + Water => benzoate + D-glucuronate + proton  (cytosol)
   Genes: 1203670.3.690_56.peg

53. S-carboxy ibuprofen beta-glucuronidase (CARIBUP_S_GLCAASE)
   S-carboxy ibuprofen glucuronide + Water => S-carboxy ibuprofen + D-glucuronate + proton  (cytosol)
   Genes: 1203670.3.690_56.peg

54. Carbamazepine Glucuronide beta-glucuronidase (CBZ_GLC_GLCAASE)
   Carbamazepine Glucuronide + Water => Carbamazepine + D-glucuronate  (cytosol)
   Genes: 1203670.3.690_56.peg

55. CD6168 Glucuronide beta-glucuronidase (CD6168_GLC_GLCAASE)
   CD6168 Glucuronide + Water => CD6168 + D-glucuronate + 2 proton  (cytosol)
   Genes: 1203670.3.690_56.peg

56. Chloramphenicol 3-Glucuronide beta-glucuronidase (CHLPHNCL_GLC_GLCAASE)
   Chloramphenicol 3-Glucuronide + Water => Chloramphenicol + D-glucuronate  (cytosol)
   Genes: 1203670.3.690_56.peg

57. Carboxycelecoxib Glucuronide beta-glucuronidase (CLCXB_C_GLC_GLCAASE)
   Carboxycelecoxib Glucuronide + Water => Carboxycelecoxib + D-glucuronate + proton  (cytosol)
   Genes: 1203670.3.690_56.peg

58. Celecoxib Glucuronide beta-glucuronidase (CLCXB_GLC_GLCAASE)
   Celecoxib Glucuronide + Water => Celecoxib + D-glucuronate  (cytosol)
   Genes: 1203670.3.690_56.peg

59. Clopidogrel Acyl-Beta-D-Glucuronide beta-glucuronidase (CLOBI_GLC_GLCAASE)
   Clopidogrel Acyl-Beta-D-Glucuronide + Water => Clopidogrel Carboxylic Acid + D-glucuronate  (cytosol)
   Genes: 1203670.3.690_56.peg

60. cerivastatin-M1-glucuronide beta-glucuronidase (CVM1GLUC_GLCAASE)
   cerivastatin-M1-glucuronide + Water => cerivastatin-M1 + D-glucuronate  (cytosol)
   Genes: 1203670.3.690_56.peg

61. cerivastatin-M23-glucuronide beta-glucuronidase (CVM23GLUC_GLCAASE)
   cerivastatin-M23-glucuronide + Water => cerivastatin-M23 + D-glucuronate  (cytosol)
   Genes: 1203670.3.690_56.peg

62. Deaminated Amiodarone Glucuronide (M14) beta-glucuronidase (DAA_GLC_GLCAASE)
   Deaminated Amiodarone Glucuronide (M14) + Water => Deaminated Amiodarone (M5) + D-glucuronate  (cytosol)
   Genes: 1203670.3.690_56.peg

63. Diclofenac Acyl Glucuronide beta-glucuronidase (DCF_GLC_GLCAASE)
   Diclofenac Acyl Glucuronide + Water => Diclofenac + D-glucuronate + proton  (cytosol)
   Genes: 1203670.3.690_56.peg

64. Di-N-Desethylamiodarone Glucuronide Conjugate (DDEA_Glc) beta-glucuronidase (DDEA_GLC_GLCAASE)
   Di-N-Desethylamiodarone Glucuronide Conjugate (DDEA_Glc) + Water => Di-N-Desethylamiodarone (DDEA) + D-glucuronate  (cytosol)
   Genes: 1203670.3.690_56.peg

65. Desmethylastemozole Glucuronide beta-glucuronidase (DES_ASTZL_GLC_GLCAASE)
   Desmethylastemozole Glucuronide + Water => Desmethylastemizole + D-glucuronate  (cytosol)
   Genes: 1203670.3.690_56.peg

66. Cytidine Deaminase (Gemcitabine) (DFDCYTDD)
   Gemcitabine + Water + proton => 2,2-Difluorodeoxyuridine + Ammonium  (cytosol)
   Genes: 1203670.3.923.peg

67. Digoxin 16-Glucuronide beta-glucuronidase (DIGOXIN_GLC_GLCAASE)
   Digoxin 16-Glucuronide + Water => Digoxin + D-glucuronate + proton  (cytosol)
   Genes: 1203670.3.690_56.peg

68. Deleobuvir Glucuronide beta-glucuronidase (DLB_GLC_GLCAASE)
   Deleobuvir Glucuronide + Water => Deleobuvir + D-glucuronate + 2 proton  (cytosol)
   Genes: 1203670.3.690_56.peg

69. Donepezil Metabolite M11 beta-glucuronidase (DNPZ_M11_GLCAASE)
   Donepezil Metabolite M11 + Water => 6-O-Desmethyldonepezil + D-glucuronate  (cytosol)
   Genes: 1203670.3.690_56.peg

70. Donepezil Metabolite M12 beta-glucuronidase (DNPZ_M12_GLCAASE)
   Donepezil Metabolite M12 + Water => 5-O-Desmethyl Donepezil + D-glucuronate  (cytosol)
   Genes: 1203670.3.690_56.peg

71. Donepezil Metabolite M13 beta-glucuronidase (DNPZ_M13_GLCAASE)
   Donepezil Metabolite M13 + Water => Donepezil Metabolite M9 + D-glucuronate  (cytosol)
   Genes: 1203670.3.690_56.peg

72. Donepezil Metabolite M14 beta-glucuronidase (DNPZ_M14_GLCAASE)
   Donepezil Metabolite M14 + Water => Donepezil Metabolite M9 + D-glucuronate  (cytosol)
   Genes: 1203670.3.690_56.peg

73. Etravarine Dihydroxylated Glucuronide beta-glucuronidase (DOH_ETR_GLC_GLCAASE)
   Etravarine Dihydroxylated Glucuronide + Water => Etravarine Dihydroxylated (M4, M5, M6) + D-glucuronate + proton  (cytosol)
   Genes: 1203670.3.690_56.peg

74. Dihydroxyvoriconazole Glucuronide beta-glucuronidase (DOH_VCZ_GLC_GLCAASE)
   Dihydroxyvoriconazole Glucuronide + Water => Dihydroxyvoriconazole + D-glucuronate + proton  (cytosol)
   Genes: 1203670.3.690_56.peg

75. Dextrorphan O-Glucuronide beta-glucuronidase (DXO_GLC_GLCAASE)
   Dextrorphan O-Glucuronide + Water => Dextrorphan + D-glucuronate + proton  (cytosol)
   Genes: 1203670.3.690_56.peg

76. Efavirenz Glucuronide beta-glucuronidase (EFV_GLC_GLCAASE)
   Efavirenz Glucuronide + Water => Efavirenz + D-glucuronate + proton  (cytosol)
   Genes: 1203670.3.690_56.peg

77. Eltrombopag Glucuronide (M2) beta-glucuronidase (ELTR_GLC_GLCAASE)
   Eltrombopag Glucuronide (M2) + Water => Eltrombopag + D-glucuronate + proton  (cytosol)
   Genes: 1203670.3.690_56.peg

78. Eltrombopag M4 (Glucuronide Conjugate) beta-glucuronidase (ELTR_M4_GLCAASE)
   Eltrombopag M4 (Glucuronide Conjugate) + Water => D-glucuronate + proton + Sb_Y (Intermediate Of M4)  (cytosol)
   Genes: 1203670.3.690_56.peg

79. Estradiol-17-glucuronide beta-glucuronidase (ESTRADIOLGLC_GLCAASE)
   17beta-estradiol 3-glucosiduronic acid + Water => Estradiol c + D-glucuronate + proton  (cytosol)
   Genes: 1203670.3.690_56.peg

80. Estriol-16-glucuronide beta-glucuronidase (ESTRIOLGLC_GLCAASE)
   16-Glucuronide-estriol + Water => Estriol c + D-glucuronate + proton  (cytosol)
   Genes: 1203670.3.690_56.peg

81. Estrone-3-glucuronide beta-glucuronidase (ESTRONEGLC_GLCAASE)
   estrone 3-glucosiduronic acid + Water => Estrone cytosol + D-glucuronate + proton  (cytosol)
   Genes: 1203670.3.690_56.peg

82. Ezetimibe Glucuronide beta-glucuronidase (EZTMB_GLC_GLCAASE)
   Ezetimibe Glucuronide + Water => Ezetimibe + D-glucuronate  (cytosol)
   Genes: 1203670.3.690_56.peg

83. fluvstatin-glucuronide beta-glucuronidase (FVSGLUC_GLCAASE)
   fluvstatin-glucuronide + Water => fluvastatin + D-glucuronate  (cytosol)
   Genes: 1203670.3.690_56.peg

84. des-isopropyl-dihydro-fluvastatin-tetranor-glucuronide beta-glucuronidase (FVSTETGLU_GLCAASE)
   des-isopropyl-dihydro-fluvastatin-tetranor-glucuronide + Water => des-isopropyl-dihydro-fluvastatin-tetranor + D-glucuronate  (cytosol)
   Genes: 1203670.3.690_56.peg

85. Galantamine Glucuronide beta-glucuronidase (GLTMN_GLC_GLCAASE)
   Galantamine Glucuronide + Water => D-glucuronate + Galantamine  (cytosol)
   Genes: 1203670.3.690_56.peg

86. Gemfibrozil 1-O-Beta-Glucuronide beta-glucuronidase (GMFL_GLC_GLCAASE)
   Gemfibrozil 1-O-Beta-Glucuronide + Water => D-glucuronate + Gemfibrozil + proton  (cytosol)
   Genes: 1203670.3.690_56.peg

87. M3 Glucuronide beta-glucuronidase (GMFL_MIII_GLC_GLCAASE)
   M3 Glucuronide + Water => D-glucuronate + Gemfibrozil M3 (Benzoic Acid Metabolite) + proton  (cytosol)
   Genes: 1203670.3.690_56.peg

88. M2 Glucuronide beta-glucuronidase (GMFL_MII_GLC_GLCAASE)
   M2 Glucuronide + Water => D-glucuronate + Gemfibrozil M2 (Benzyl Alcohol Metabolite) + proton  (cytosol)
   Genes: 1203670.3.690_56.peg

89. M1 Glucuronide beta-glucuronidase (GMFL_MI_GLC_GLCAASE)
   M1 Glucuronide + Water => D-glucuronate + Gemfibrozil M1 (4-Ring Hydroxylated Metabolite) + proton  (cytosol)
   Genes: 1203670.3.690_56.peg

90. glucuronide-thiomethyl-acetaminophen conjugate beta-glucuronidase (GTACMP_GLCAASE)
   glucuronide-thiomethyl-acetaminophen conjugate + Water => D-glucuronate + thiomethyl-conjugate-acetaminophen  (cytosol)
   Genes: 1203670.3.690_56.peg

91. Hesperetin 3 7-Diglucuronide beta-glucuronidase (HST_37_DIGLC_GLCAASE)
   Water + Hesperetin 3,7-Diglucuronide => D-glucuronate + Hesperetin 7-O-Glucuronide (Aglycone Of Hesperidin)  (cytosol)
   Genes: 1203670.3.690_56.peg

92. Hesperetin 7-O-Glucuronide (Aglycone Of Hesperidin) beta-glucuronidase (HST_7_GLC_GLCAASE)
   Water + Hesperetin 7-O-Glucuronide (Aglycone Of Hesperidin) => D-glucuronate + Hesperetin  (cytosol)
   Genes: 1203670.3.690_56.peg

93. Hesperetin 3 7-Diglucuronide beta-glucuronidase (HST_37_DIGLC_GLCAASE2)
   Water + Hesperetin 3,7-Diglucuronide => D-glucuronate + Hesperetin 3-O-Glucuronide (Aglycone Of Hesperidin)  (cytosol)
   Genes: 1203670.3.690_56.peg

94. Hesperetin 3-O-Glucuronide (Aglycone Of Hesperidin) beta-glucuronidase (HST_3_GLC_GLCAASE)
   Water + Hesperetin 3-O-Glucuronide (Aglycone Of Hesperidin) => D-glucuronate + Hesperetin  (cytosol)
   Genes: 1203670.3.690_56.peg

95. Hesperetin 3-O-Glucuronide 7-Sulfate beta-glucuronidase (HST_3GLC_7S_GLCAASE)
   Water + Hesperetin 3-O-Glucuronide 7-Sulfate => D-glucuronate + proton + Hesperetin 7-O-Sulfate  (cytosol)
   Genes: 1203670.3.690_56.peg

96. Hesperetin 7-O-Glucuronide 3-Sulfate beta-glucuronidase (HST_7GLC_3S_GLCAASE)
   Water + Hesperetin 7-O-Glucuronide 3-Sulfate => D-glucuronate + proton + Hesperetin 3-O-Sulfate  (cytosol)
   Genes: 1203670.3.690_56.peg

97. ibuprofen acyl glucuronide beta-glucuronidase (IBUPGLUC_GLCAASE)
   Water + ibuprofen acyl glucuronide => D-glucuronate + proton + ibuprofen-S  (cytosol)
   Genes: 1203670.3.690_56.peg

98. Indomethacin Glucuronide beta-glucuronidase (IMN_GLC_GLCAASE)
   Water + Indomethacin Glucuronide => D-glucuronate + proton + Indomethacin  (cytosol)
   Genes: 1203670.3.690_56.peg

99. Indanyl Glucuronide M1 beta-glucuronidase (INV_M1_GLCAASE)
   Water + Indanyl Glucuronide M1 => D-glucuronate + proton + Indinavir  (cytosol)
   Genes: 1203670.3.690_56.peg

100. Isosorbide 5-Mononitrate 2-Beta-D-Glucuronide beta-glucuronidase (ISOSORBIDE_5MN_GLC_GLCAASE)
   Water + Isosorbide 5-Mononitrate 2-Beta-D-Glucuronide => D-glucuronate + Isosorbide 5-Mononitrate  (cytosol)
   Genes: 1203670.3.690_56.peg

101. Ketoprofen Glucuronide beta-glucuronidase (KPROFEN_GLC_GLCAASE)
   Water + Ketoprofen Glucuronide => D-glucuronate + proton + Ketoprofen (2-(3-Benzoylphenyl)Propionic Acid)  (cytosol)
   Genes: 1203670.3.690_56.peg

102. Losartan-N1-glucuronide beta-glucuronidase (LSTN1GLUC_GLCAASE)
   Water + Losartan-N1-glucuronide => D-glucuronate + proton + Losartan  (cytosol)
   Genes: 1203670.3.690_56.peg

103. Losartan-M4 (glucuronide derivative) beta-glucuronidase (LSTNM4_GLCAASE)
   Water + Losartan-M4 (glucuronide derivative) => D-glucuronate + proton + Losartan-E3174/ losartan-M6  (cytosol)
   Genes: 1203670.3.690_56.peg

104. Losartan-N2-glucuronide / Losartan-M7 beta-glucuronidase (LSTNM7_GLCAASE)
   Water + Losartan-N2-glucuronide / Losartan-M7 => D-glucuronate + proton + Losartan  (cytosol)
   Genes: 1203670.3.690_56.peg

105. Midazolam-glucuronide beta-glucuronidase (MDZGLC_GLCAASE)
   Water + Midazolam-Glucuronide => D-glucuronate + proton + Midazolam  (cytosol)
   Genes: 1203670.3.690_56.peg

106. Midazolam Glucuronide beta-glucuronidase (MDZ_GLC_GLCAASE)
   Water + Midazolam Glucuronide => D-glucuronate + Midazolam  (cytosol)
   Genes: 1203670.3.690_56.peg

107. Misonidazole Glucuronide beta-glucuronidase (MISO_GLC_GLCAASE)
   Water + Misonidazole Glucuronide => D-glucuronate + Misonidazole  (cytosol)
   Genes: 1203670.3.690_56.peg

108. Morphine 3-Glucuronide beta-glucuronidase (MRPHN_3GLC_GLCAASE)
   Water + Morphine 3-Glucuronide => D-glucuronate + proton + Morphine  (cytosol)
   Genes: 1203670.3.690_56.peg

109. Morphine 6-Glucuronide beta-glucuronidase (MRPHN_6GLC_GLCAASE)
   Water + Morphine 6-Glucuronide => D-glucuronate + proton + Morphine  (cytosol)
   Genes: 1203670.3.690_56.peg

110. Metronidazole Beta-D-Glucuronide beta-glucuronidase (MTZ_GLC_GLCAASE)
   Water + Metronidazole Beta-D-Glucuronide => D-glucuronate + Metronidazole  (cytosol)
   Genes: 1203670.3.690_56.peg

111. Nisoldipine (M5) Glucuronide beta-glucuronidase (NSLDP_M5_GLC_GLCAASE)
   Water + Nisoldipine (M5) Glucuronide => D-glucuronate + proton + Nisoldipine (M5)  (cytosol)
   Genes: 1203670.3.690_56.peg

112. Norverapamil Glucuronide beta-glucuronidase (NVERP_GLC_GLCAASE)
   Water + proton + Norverapamil Glucuronide => D-glucuronate + Norverapamil  (cytosol)
   Genes: 1203670.3.690_56.peg

113. N-Hydroxylated Phenacetin Glucuronide beta-glucuronidase (N_OH_PHTN_GLC_GLCAASE)
   N-Hydroxylated Phenacetin Glucuronide + Water => N-Hydroxylated Phenacetin + D-glucuronate  (cytosol)
   Genes: 1203670.3.690_56.peg

114. O-Desmethylepigalantamine Glucuronide beta-glucuronidase (ODSM_EGLTMN_GLC_GLCAASE)
   Water + O-Desmethylepigalantamine Glucuronide => D-glucuronate + O-Desmethylepigalantamine  (cytosol)
   Genes: 1203670.3.690_56.peg

115. O-Desmethylgalantamine Glucuronide beta-glucuronidase (ODSM_GLTMN_GLC_GLCAASE)
   Water + O-Desmethylgalantamine Glucuronide => D-glucuronate + O-Desmethylgalantamine  (cytosol)
   Genes: 1203670.3.690_56.peg

116. Etravarine Monohydroxylated Glucuronide (M7) beta-glucuronidase (OH_ETR_GLC_GLCAASE)
   Water + Etravarine Monohydroxylated Glucuronide (M7) => D-glucuronate + proton + Etravarine Monohydroxylated (M1, M2, M3)  (cytosol)
   Genes: 1203670.3.690_56.peg

117. Phenobarbital O-Glucuronide beta-glucuronidase (OH_PBL_GLC_GLCAASE)
   Water + Phenobarbital O-Glucuronide => D-glucuronate + P-Hydroxyphenobarbital  (cytosol)
   Genes: 1203670.3.690_56.peg

118. 3-(3-Hydroxyphenyl)Propionate Glucuronide beta-glucuronidase (PHPPA_GLC_GLCAASE)
   Water + 3-(3-Hydroxyphenyl)Propionate Glucuronide => D-glucuronate + p-hydroxyphenylpropionic acid  (cytosol)
   Genes: 1203670.3.690_56.peg

119. Phenacetin Glucuronide beta-glucuronidase (PHTN_GLC_GLCAASE)
   Water + Phenacetin Glucuronide => N-Hydroxylated Phenacetin + D-glucuronate  (cytosol)
   Genes: 1203670.3.690_56.peg

120. Probenecid Acyl Beta-D-Glucuronide beta-glucuronidase (PROB_GLC_GLCAASE)
   Water + Probenecid Acyl Beta-D-Glucuronide => D-glucuronate + proton + Probenecid  (cytosol)
   Genes: 1203670.3.690_56.peg

121. Prontosil Glucuronide beta-glucuronidase (PRONT_GLC_GLCAASE)
   Water + Prontosil Glucuronide => D-glucuronate + Prontosil  (cytosol)
   Genes: 1203670.3.690_56.peg

122. Propranolol Glucuronide beta-glucuronidase (PROPL_GLC_GLCAASE)
   Water + Propranolol Glucuronide => D-glucuronate + Propranolol  (cytosol)
   Genes: 1203670.3.690_56.peg

123. Paroxetine Mii Glucuronide beta-glucuronidase (PRX_MII_GLC_GLCAASE)
   Water + Paroxetine Mii Glucuronide => D-glucuronate + proton + Paroxetine Mii  (cytosol)
   Genes: 1203670.3.690_56.peg

124. Paroxetine Mi Glucuronide beta-glucuronidase (PRX_MI_GLC_GLCAASE)
   Water + Paroxetine Mi Glucuronide => D-glucuronate + proton + Paroxetine Mi  (cytosol)
   Genes: 1203670.3.690_56.peg

125. pitavastatin-glucuronide beta-glucuronidase (PTVSTGLUC_GLCAASE)
   2 Water + pitavastatin-glucuronide => 2 D-glucuronate + 2 proton + pitavastatin  (cytosol)
   Genes: 1203670.3.690_56.peg

126. pravastatin glucuronide beta-glucuronidase (PVSGLUC_GLCAASE)
   Water + pravastatin glucuronide => D-glucuronate + pravastatin  (cytosol)
   Genes: 1203670.3.690_56.peg

127. Lactam N-Glucuronide Of R406 beta-glucuronidase (R406_GLC_GLCAASE)
   Water + Lactam N-Glucuronide Of R406 => D-glucuronate + proton + R406  (cytosol)
   Genes: 1203670.3.690_56.peg

128. Glucuronide R529 beta-glucuronidase (R529_GLC_GLCAASE)
   Water + Glucuronide R529 => D-glucuronate + proton + R529  (cytosol)
   Genes: 1203670.3.690_56.peg

129. Regorafenib-glucuronide beta-glucuronidase (REGFNB_GLC_GLCAASE)
   Water + regorafenib-N-ß-glucuronide => D-glucuronate + proton + Regorafenib  (cytosol)
   Genes: 1203670.3.690_56.peg

130. Repaglinide Acyl-Beta-D-Glucuronide beta-glucuronidase (REP_GLC_GLCAASE)
   Water + Repaglinide Acyl-Beta-D-Glucuronide => D-glucuronate + proton + Repaglinide  (cytosol)
   Genes: 1203670.3.690_56.peg

131. SKF 104557 Carbamyl Glucuronide beta-glucuronidase (RPN_104557_CB_GLC_GLCAASE)
   Water + SKF 104557 Carbamyl Glucuronide => Carbon dioxide + D-glucuronate + proton + SKF 104557 (N-Despropyl Ropinirole)  (cytosol)
   Genes: 1203670.3.690_56.peg

132. SKF 96990 Glucuronide beta-glucuronidase (RPN_96990_GLC_GLCAASE)
   Water + SKF 96990 Glucuronide => D-glucuronate + SKF 96990  (cytosol)
   Genes: 1203670.3.690_56.peg

133. SKF 89124 Glucuronide beta-glucuronidase (RPN_OH_GLC_GLCAASE)
   Water + SKF 89124 Glucuronide => D-glucuronate + Hydroxy Ropinirole  (cytosol)
   Genes: 1203670.3.690_56.peg

134. rosuvastatin-glucuronide beta-glucuronidase (RSVGLUC_GLCAASE)
   2 Water + rosuvastatin-glucuronide => 2 D-glucuronate + 2 proton + rosuvastatin  (cytosol)
   Genes: 1203670.3.690_56.peg

135. R-6-Hydroxywarfarin Glucuronate beta-glucuronidase (R_6OH_WARF_GLC_GLCAASE)
   R-6-Hydroxywarfarin Glucuronate + Water => R-6-Hydroxywarfarin + D-glucuronate + 2 proton  (cytosol)
   Genes: 1203670.3.690_56.peg

136. R-7-Hydroxy Warfarin Glucuronate beta-glucuronidase (R_7OH_WARF_GLC_GLCAASE)
   R-7-Hydroxy Warfarin Glucuronate + Water => R-7-Hydroxywarfarin + D-glucuronate + 2 proton  (cytosol)
   Genes: 1203670.3.690_56.peg

137. R-8-Hydroxywarfarin Glucuronate beta-glucuronidase (R_8OH_WARF_GLC_GLCAASE)
   R-8-Hydroxywarfarin Glucuronate + Water => R-8-Hydroxywarfarin + D-glucuronate + 2 proton  (cytosol)
   Genes: 1203670.3.690_56.peg

138. SCH 488128 beta-glucuronidase (SCH_488128_GLCAASE)
   Water + SCH 488128 => Ezetimibe + D-glucuronate  (cytosol)
   Genes: 1203670.3.690_56.peg

139. SCH 57871 Glucuronide beta-glucuronidase (SCH_57871_GLC_GLCAASE)
   Water + SCH 57871 Glucuronide => D-glucuronate + SCH 57871  (cytosol)
   Genes: 1203670.3.690_56.peg

140. Nw 1689 Acyl Glucuronide beta-glucuronidase (SFND_1689_GLC_GLCAASE)
   Water + Nw 1689 Acyl Glucuronide => D-glucuronate + proton + Nw 1689 (N-Dealkylated Safinamide)  (cytosol)
   Genes: 1203670.3.690_56.peg

141. Sulfathiazole Glucuronide beta-glucuronidase (SFTZ_GLC_GLCAASE)
   Water + Sulfathiazole Glucuronide => D-glucuronate + Sulfathiazole  (cytosol)
   Genes: 1203670.3.690_56.peg

142. simvastatin-acyl-glucuronide beta-glucuronidase (SIMVGLUC_GLCAASE)
   Water + simvastatin-acyl-glucuronide => D-glucuronate + proton + simvastatin dihydroxy acid form  (cytosol)
   Genes: 1203670.3.690_56.peg

143. 2-Sulfamoylacetylphenol Glucuronide beta-glucuronidase (SMAP_GLC_GLCAASE)
   Water + 2-Sulfamoylacetylphenol Glucuronide => D-glucuronate + proton + 2-Sulfamoylacetylphenol  (cytosol)
   Genes: 1203670.3.690_56.peg

144. SN38 glucuronide beta-glucuronidase (SN38G_GLCAASE)
   Water + SN38 glucuronide => D-glucuronate + proton + SN-38  (cytosol)
   Genes: 1203670.3.690_56.peg

145. Sulfinpyrazone Glucuronide beta-glucuronidase (SPZ_GLC_GLCAASE)
   Water + Sulfinpyrazone Glucuronide => D-glucuronate + Sulfinpyrazone  (cytosol)
   Genes: 1203670.3.690_56.peg

146. Sulfinpyrazone Sulfone Glucuronide beta-glucuronidase (SPZ_SFN_GLC_GLCAASE)
   Water + Sulfinpyrazone Sulfone Glucuronide => D-glucuronate + Sulfinpyrazone Sulfone  (cytosol)
   Genes: 1203670.3.690_56.peg

147. Sitagliptin M3 (Ether Glucuronide Conjugate Of A Hydroxylated Derivative) beta-glucuronidase (STG_M3_GLCAASE)
   Water + Sitagliptin M3 (Ether Glucuronide Conjugate Of A Hydroxylated Derivative) => D-glucuronate + Sitagliptin  (cytosol)
   Genes: 1203670.3.690_56.peg

148. Sitagliptin M4 (N-Carbomyl Glucuronide Conjugate) beta-glucuronidase (STG_M4_GLCAASE)
   Water + proton + Sitagliptin M4 (N-Carbomyl Glucuronide Conjugate) => Carbon dioxide + D-glucuronate + Sitagliptin  (cytosol)
   Genes: 1203670.3.690_56.peg

149. S-4-Hydroxywarfarin Glucuronate beta-glucuronidase (S_4OH_WARF_GLC_GLCAASE)
   S-4-Hydroxywarfarin Glucuronate + Water => S-4-Hydroxywarfarin + D-glucuronate + 2 proton  (cytosol)
   Genes: 1203670.3.690_56.peg

150. S-6-Hydroxywarfarin Glucuronate beta-glucuronidase (S_6OH_WARF_GLC_GLCAASE)
   S-6-Hydroxywarfarin Glucuronate + Water => S-6-Hydroxywarfarin + D-glucuronate + 2 proton  (cytosol)
   Genes: 1203670.3.690_56.peg

151. N-(2-Methyl-3-Chlorophenyl)-Anthranilic Acid beta-glucuronidase (TAT_GLCAASE)
   Water + N-(2-Methyl-3-Chlorophenyl)-Anthranilic Acid => D-glucuronate + proton + Tolfenamic Acid  (cytosol)
   Genes: 1203670.3.690_56.peg

152. Troglitazone Glucuronide beta-glucuronidase (TGZ_GLC_GLCAASE)
   Water + Troglitazone Glucuronide => D-glucuronate + Troglitazone  (cytosol)
   Genes: 1203670.3.690_56.peg

153. N-(2-Hydroxymethyl-3-Chlorophenyl)-Anthranilic Acid beta-glucuronidase (TLF_A_M1_GLCAASE)
   Water + N-(2-Hydroxymethyl-3-Chlorophenyl)-Anthranilic Acid => D-glucuronate + proton + Tolfenamic Acid 2  (cytosol)
   Genes: 1203670.3.690_56.peg

154. N-(2-Hydroxymethyl-3-Chloro-4-Hydroxyphenyl)-Anthranilic Acid beta-glucuronidase (TLF_A_M2_GLCAASE)
   Water + N-(2-Hydroxymethyl-3-Chloro-4-Hydroxyphenyl)-Anthranilic Acid => D-glucuronate + proton + Tolfenamic Acid 2A  (cytosol)
   Genes: 1203670.3.690_56.peg

155. N-(2-Formyl-3-Chlorophenyl) Anthranilic Acid beta-glucuronidase (TLF_A_M3_GLCAASE)
   Water + N-(2-Formyl-3-Chlorophenyl) Anthranilic Acid => D-glucuronate + proton + Tolfenamic Acid 3  (cytosol)
   Genes: 1203670.3.690_56.peg

156. Tolfenamic Acid M4A beta-glucuronidase (TLF_A_M4A_GLCAASE)
   Water + Tolfenamic Acid M4A => D-glucuronate + proton + Tolfenamic Acid 1A  (cytosol)
   Genes: 1203670.3.690_56.peg

157. N-(2-Methyl-3- Chloro-4-Hydroxyphenyl)-Anthranilic Acid beta-glucuronidase (TLF_A_M4_GLCAASE)
   Water + N-(2-Methyl-3- Chloro-4-Hydroxyphenyl)-Anthranilic Acid => D-glucuronate + proton + Tolfenamic Acid 1A  (cytosol)
   Genes: 1203670.3.690_56.peg

158. Tolfenamic Acid M5A beta-glucuronidase (TLF_A_M5A_GLCAASE)
   Water + Tolfenamic Acid M5A => D-glucuronate + Tolfenamic Acid 1B  (cytosol)
   Genes: 1203670.3.690_56.peg

159. Tolfenamic Acid M5B beta-glucuronidase (TLF_A_M5B_GLCAASE)
   Water + Tolfenamic Acid M5B => D-glucuronate + N-(2-Methyl-3-Chloro-5-Hydroxyphenyl)-Anthranilic Acid  (cytosol)
   Genes: 1203670.3.690_56.peg

160. N-(2-Methyl-3-Chloro-5-Hydroxyphenyl)-Anthranilic Acid beta-glucuronidase (TLF_A_M5_GLCAASE)
   Water + N-(2-Methyl-3-Chloro-5-Hydroxyphenyl)-Anthranilic Acid => D-glucuronate + proton + Tolfenamic Acid 1B  (cytosol)
   Genes: 1203670.3.690_56.peg

161. N-(2-Carboxy-3-Chlorophenyl)-Anthranilic Acid beta-glucuronidase (TLF_A_M6_GLCAASE)
   Water + N-(2-Carboxy-3-Chlorophenyl)-Anthranilic Acid => D-glucuronate + proton + Tolfenamic Acid 4  (cytosol)
   Genes: 1203670.3.690_56.peg

162. N-(2-Methyl-3-Chloro-4-Metoxyphenyl)-Anthranilic Acid beta-glucuronidase (TLF_A_M9_GLCAASE)
   Water + N-(2-Methyl-3-Chloro-4-Metoxyphenyl)-Anthranilic Acid => D-glucuronate + proton + Tolfenamic Acid 1X  (cytosol)
   Genes: 1203670.3.690_56.peg

163. Telmisartan Glucuronide beta-glucuronidase (TLMS_GLC_GLCAASE)
   Water + Telmisartan Glucuronide => D-glucuronate + proton + Telmisartan  (cytosol)
   Genes: 1203670.3.690_56.peg

164. Tolcapone N-Acetyl Amino Glucuronide beta-glucuronidase (TOLCP_AC_GLC_GLCAASE)
   Water + Tolcapone N-Acetyl Amino Glucuronide => D-glucuronate + Tolcapone N-Acetyl Amino Metabolite  (cytosol)
   Genes: 1203670.3.690_56.peg

165. Tolcapone Amine Glucuronide beta-glucuronidase (TOLCP_AM_GLC_GLCAASE)
   Water + Tolcapone Amine Glucuronide => D-glucuronate + Tolcapone Amine Derivative  (cytosol)
   Genes: 1203670.3.690_56.peg

166. Tolcapone 3-Beta-D-Glucuronide beta-glucuronidase (TOLCP_GLC_GLCAASE)
   Water + Tolcapone 3-Beta-D-Glucuronide => D-glucuronate + Tolcapone  (cytosol)
   Genes: 1203670.3.690_56.peg

167. Tempol 1-O-Glucuronide And 4-O-Glucoside beta-glucuronidase (TPNO_1GLC_4G_GLCAASE)
   Water + Tempol 1-O-Glucuronide And 4-O-Glucoside => D-glucuronate + proton + Tempol 4-O-Glucoside  (cytosol)
   Genes: 1203670.3.690_56.peg

168. Tempol 4-O-Glucuronide beta-glucuronidase (TPNO_4GLC_GLCAASE)
   Water + Tempol 4-O-Glucuronide => D-glucuronate + proton + Tempol Hydroxylamine  (cytosol)
   Genes: 1203670.3.690_56.peg

169. thiomethyl-sulphoxide-acetaminophen-glucuronide beta-glucuronidase (TSACMGLUC_GLCAASE)
   Water + thiomethyl-sulphoxide-acetaminophen-glucuronide => D-glucuronate + thiomethyl-sulphoxide-conjugate-acetaminophen  (cytosol)
   Genes: 1203670.3.690_56.peg

170. Eltrombopag M3 (Glucuronide Conjugate) beta-glucuronidase (ELTR_M3_GLCAASE)
   2 S-Adenosyl-L-homocysteine + Eltrombopag M3 (Glucuronide Conjugate) + 4 proton + 2 Nicotinamide adenine dinucleotide - reduced => 2 S-Adenosyl-L-methionine + D-glucuronate + 2 Nicotinamide adenine dinucleotide + Sb-611855 (Intermediate Of M3)  (cytosol)
   Genes: 1203670.3.690_56.peg

171. glucuronide-conjugate of 3-methoxy-acetaminophen beta-glucuronidase (GLC3MEACP_GLCAASE)
   S-Adenosyl-L-methionine + glucuronide-conjugate of 3-methoxy-acetaminophen + Water => 3-methoxy-acetaminophen + S-Adenosyl-L-homocysteine + D-glucuronate + proton  (cytosol)
   Genes: 1203670.3.690_56.peg